A KEGG organism pathway
Organism: Sulfurovum indicum (Prokaryotes > Bacteria > Campylobacterota > Sulfurovum)
The steps and any description are KEGG's general ones. This genome's genes are matched to them by orthology.

Reaction sequence 1 (genes listed for only part of it):
1) Acetyl-CoA <=> Pyruvate. 2 Reduced ferredoxin + Acetyl-CoA + CO2 + 2 H+ <=> 2 Oxidized ferredoxin + Pyruvate + CoA (R01196, EC 1.2.7.1, 1.2.7.11). Catalysed by pyruvate ferredoxin oxidoreductase alpha subunit: IMZ28_09835; pyruvate ferredoxin oxidoreductase beta subunit: IMZ28_09830; pyruvate ferredoxin oxidoreductase delta subunit: IMZ28_09840; pyruvate ferredoxin oxidoreductase gamma subunit: IMZ28_09845; 2-oxoglutarate/2-oxoacid ferredoxin oxidoreductase subunit alpha: IMZ28_08050; 2-oxoglutarate/2-oxoacid ferredoxin oxidoreductase subunit beta: IMZ28_05230, IMZ28_08045. Alternatively: Pyruvate + CoA + Oxidized flavodoxin <=> Acetyl-CoA + CO2 + Reduced flavodoxin (R10866, EC 1.2.8.1). Catalysed by pyruvate synthase (flavodoxin) subunit A: IMZ28_09835; pyruvate synthase (flavodoxin) subunit B: IMZ28_09830; pyruvate synthase (flavodoxin) subunit C: IMZ28_09845; pyruvate synthase (flavodoxin) subunit D: IMZ28_09840.
2) Pyruvate => Phosphoenolpyruvate. ATP + Pyruvate + H2O <=> AMP + Phosphoenolpyruvate + Orthophosphate (R00199, EC 2.7.9.2). Catalysed by pyruvate, water dikinase: ppsA (IMZ28_05335).
3) Phosphoenolpyruvate => Oxaloacetate. Reaction R00345. No gene is listed for this step.
Alternative to steps 2-3: Pyruvate => Oxaloacetate. ATP + Pyruvate + HCO3- <=> ADP + Orthophosphate + Oxaloacetate (R00344, EC 6.4.1.1). Catalysed by pyruvate carboxylase subunit A: accC (IMZ28_07420); pyruvate carboxylase subunit B: IMZ28_04510.
4) Oxaloacetate <=> (S)-Malate. (S)-Malate + NAD+ <=> Oxaloacetate + NADH + H+ (R00342, EC 1.1.1.37). Catalysed by malate dehydrogenase: IMZ28_08080, IMZ28_08085.
5) (S)-Malate <=> Fumarate. (S)-Malate <=> Fumarate + H2O (R01082, EC 4.2.1.2). Catalysed by fumarate hydratase, class II: fumC (IMZ28_08075).
6) Fumarate <=> Succinate. Quinone + Succinate <=> Hydroquinone + Fumarate (R02164, EC 1.3.5.1). Catalysed by succinate dehydrogenase flavoprotein subunit: IMZ28_05740; succinate dehydrogenase iron-sulfur subunit: sdhB (IMZ28_05745); succinate dehydrogenase cytochrome b subunit: IMZ28_05750.
7) Succinate <=> Succinyl-CoA. ATP + Succinate + CoA <=> ADP + Orthophosphate + Succinyl-CoA (R00405, EC 6.2.1.5). Catalysed by succinyl-CoA synthetase alpha subunit: sucD (IMZ28_08065); succinyl-CoA synthetase beta subunit: sucC (IMZ28_08070).
8) Succinyl-CoA <=> 2-Oxoglutarate. 2 Reduced ferredoxin + Succinyl-CoA + CO2 + 2 H+ <=> 2 Oxidized ferredoxin + 2-Oxoglutarate + CoA (R01197, EC 1.2.7.11, 1.2.7.3). Catalysed by 2-oxoglutarate/2-oxoacid ferredoxin oxidoreductase subunit alpha: IMZ28_08050; 2-oxoglutarate/2-oxoacid ferredoxin oxidoreductase subunit beta: IMZ28_05230, IMZ28_08045; 2-oxoglutarate ferredoxin oxidoreductase subunit delta: IMZ28_08055; 2-oxoglutarate ferredoxin oxidoreductase subunit gamma: IMZ28_08040.
9) 2-Oxoglutarate <=> Isocitrate. Isocitrate + NADP+ <=> 2-Oxoglutarate + CO2 + NADPH + H+ (R00267, EC 1.1.1.42). Catalysed by isocitrate dehydrogenase: IMZ28_08090.
10) Isocitrate => cis-Aconitate. Isocitrate <=> cis-Aconitate + H2O (R01900, EC 4.2.1.3). Catalysed by aconitate hydratase 2 / 2-methylisocitrate dehydratase: IMZ28_06860.
11) cis-Aconitate => Citrate. Citrate <=> cis-Aconitate + H2O (R01325, EC 4.2.1.3). Catalysed by aconitate hydratase 2 / 2-methylisocitrate dehydratase: IMZ28_06860.
12) Citrate => (3S)-Citryl-CoA. Reaction R01322. No gene is listed for this step.
13) (3S)-Citryl-CoA => Oxaloacetate + Acetyl-CoA. Reaction R00354. No gene is listed for this step.
Alternative to steps 12-13: Citrate <=> Acetyl-CoA. ATP + Citrate + CoA <=> ADP + Orthophosphate + Acetyl-CoA + Oxaloacetate (R00352, EC 2.3.3.8). Catalysed by ATP-citrate lyase alpha-subunit: IMZ28_08250; ATP-citrate lyase beta-subunit: IMZ28_08255.

Reaction sequence 2 (genes listed for only part of it):
1) Acetyl-CoA + Oxaloacetate <=> Citrate. Citrate + CoA <=> Acetyl-CoA + H2O + Oxaloacetate (R00351, EC 2.3.3.1). Catalysed by citrate synthase: IMZ28_00445.
2) Citrate => Isocitrate. Reaction R01325 (IMZ28_06860), as in step 11 of reaction sequence 1. Then: Reaction R01900 (IMZ28_06860), as in step 10 of reaction sequence 1. Alternatively: Citrate <=> Isocitrate (R01324, EC 4.2.1.3). Catalysed by aconitate hydratase 2 / 2-methylisocitrate dehydratase: IMZ28_06860.
3) Isocitrate => 2-Oxoglutarate. Isocitrate + NADP+ <=> Oxalosuccinate + NADPH + H+ (R01899, EC 1.1.1.42). Catalysed by isocitrate dehydrogenase: IMZ28_08090. Then: Oxalosuccinate <=> 2-Oxoglutarate + CO2 (R00268, EC 1.1.1.42). Catalysed by isocitrate dehydrogenase: IMZ28_08090. Alternatively: Reaction R00267 (IMZ28_08090), as in step 9 of reaction sequence 1.
4) 2-Oxoglutarate + Enzyme N6-(lipoyl)lysine => [Dihydrolipoyllysine-residue succinyltransferase] S-succinyldihydrolipoyllysine. Reaction R00621 then R03316 or R01700. No gene is listed for this step.
5) [Dihydrolipoyllysine-residue succinyltransferase] S-succinyldihydrolipoyllysine => Succinyl-CoA + Enzyme N6-(dihydrolipoyl)lysine. Reaction R02570. No gene is listed for this step.
6) Enzyme N6-(dihydrolipoyl)lysine => Enzyme N6-(lipoyl)lysine. Reaction R07618. No gene is listed for this step.
Alternative to steps 4-5: 2-Oxoglutarate <=> Succinyl-CoA. Reaction R01197 (IMZ28_08050, IMZ28_05230, IMZ28_08045, IMZ28_08055, IMZ28_08040), as in step 8 of reaction sequence 1.
7) Succinyl-CoA <=> Succinate. Reaction R00405 (sucD, sucC), as in step 7 of reaction sequence 1.
8) Succinate <=> Fumarate. Reaction R02164 (IMZ28_05740, sdhB, IMZ28_05750), as in step 6 of reaction sequence 1.
9) Fumarate <=> (S)-Malate. Reaction R01082 (fumC), as in step 5 of reaction sequence 1.
10) (S)-Malate => Oxaloacetate. Reaction R00342 (IMZ28_08080, IMZ28_08085), as in step 4 of reaction sequence 1. Alternatively: (S)-Malate + Quinone <=> Oxaloacetate + Hydroquinone (R00361, EC 1.1.5.4). Catalysed by malate dehydrogenase (quinone): IMZ28_08860.

Reaction sequence 3:
1) D-Fructose 6-phosphate + D-Glyceraldehyde 3-phosphate <=> D-Erythrose 4-phosphate + D-Xylulose 5-phosphate (R01067, EC 2.2.1.1). Catalysed by transketolase: tkt (IMZ28_10000).
2) D-Erythrose 4-phosphate + D-Fructose 6-phosphate <=> Sedoheptulose 7-phosphate + D-Glyceraldehyde 3-phosphate. Sedoheptulose 7-phosphate + D-Glyceraldehyde 3-phosphate <=> D-Erythrose 4-phosphate + D-Fructose 6-phosphate (R08575, EC 2.2.1.2). Catalysed by transaldolase: IMZ28_01980.
3) Sedoheptulose 7-phosphate + D-Glyceraldehyde 3-phosphate <=> D-Ribose 5-phosphate + D-Xylulose 5-phosphate (R01641, EC 2.2.1.1). Catalysed by transketolase: tkt.
4) D-Xylulose 5-phosphate <=> D-Ribulose 5-phosphate. D-Ribulose 5-phosphate <=> D-Xylulose 5-phosphate (R01529, EC 5.1.3.1). Catalysed by ribulose-phosphate 3-epimerase: rpe (IMZ28_01565).
5) D-Ribulose 5-phosphate <=> D-Ribose 5-phosphate. D-Ribose 5-phosphate <=> D-Ribulose 5-phosphate (R01056, EC 5.3.1.6). Catalysed by ribose 5-phosphate isomerase B: rpiB (IMZ28_04960).

Reaction sequence 4:
1) L-Serine => O-Acetyl-L-serine. L-Serine + Acetyl-CoA <=> O-Acetyl-L-serine + CoA (R00586, EC 2.3.1.30). Catalysed by serine O-acetyltransferase: IMZ28_00205, cysE (IMZ28_06960).
2) O-Acetyl-L-serine + Hydrogen sulfide => L-Cysteine. O-Acetyl-L-serine + Hydrogen sulfide <=> L-Cysteine + Acetate (R00897, EC 2.5.1.47). Catalysed by cysteine synthase: cysK (IMZ28_09025).

Reaction sequence 5 (genes listed for only part of it):
1) CO2 + D-Ribulose 1,5-bisphosphate => 3-Phospho-D-glycerate. Reaction R00024. No gene is listed for this step.
2) 3-Phospho-D-glycerate <=> 3-Phospho-D-glyceroyl phosphate. ATP + 3-Phospho-D-glycerate <=> ADP + 3-Phospho-D-glyceroyl phosphate (R01512, EC 2.7.2.3). Catalysed by phosphoglycerate kinase: IMZ28_01265.
3) 3-Phospho-D-glyceroyl phosphate <=> D-Glyceraldehyde 3-phosphate. D-Glyceraldehyde 3-phosphate + Orthophosphate + NAD+ <=> 3-Phospho-D-glyceroyl phosphate + NADH + H+ (R01061, EC 1.2.1.12). Catalysed by glyceraldehyde 3-phosphate dehydrogenase (phosphorylating): gap (IMZ28_01260), IMZ28_06770, IMZ28_09515.
4) D-Glyceraldehyde 3-phosphate <=> Glycerone phosphate (R01015, EC 5.3.1.1). Catalysed by triosephosphate isomerase (TIM): IMZ28_01270.
5) D-Glyceraldehyde 3-phosphate + Glycerone phosphate <=> D-Fructose 1,6-bisphosphate. D-Fructose 1,6-bisphosphate <=> Glycerone phosphate + D-Glyceraldehyde 3-phosphate (R01068, EC 4.1.2.13). Catalysed by fructose-bisphosphate aldolase, class II: fbaA (IMZ28_02990).
6) D-Fructose 1,6-bisphosphate => D-Fructose 6-phosphate. D-Fructose 1,6-bisphosphate + H2O <=> D-Fructose 6-phosphate + Orthophosphate (R00762, EC 3.1.3.11). Catalysed by fructose-1,6-bisphosphatase I: IMZ28_05440.
7) D-Fructose 6-phosphate + D-Glyceraldehyde 3-phosphate <=> D-Erythrose 4-phosphate + D-Xylulose 5-phosphate. Reaction R01067 (tkt), as in step 1 of reaction sequence 3.
8) D-Erythrose 4-phosphate + Glycerone phosphate => Sedoheptulose 1,7-bisphosphate. Sedoheptulose 1,7-bisphosphate <=> Glycerone phosphate + D-Erythrose 4-phosphate (R01829, EC 4.1.2.13). Catalysed by fructose-bisphosphate aldolase, class II: fbaA.
9) From the product of step 7: D-Erythrose 4-phosphate + D-Fructose 6-phosphate <=> Sedoheptulose 7-phosphate + D-Glyceraldehyde 3-phosphate. Reaction R08575 (IMZ28_01980), as in step 2 of reaction sequence 3.
10) From the product of step 8: Sedoheptulose 1,7-bisphosphate => Sedoheptulose 7-phosphate. Reaction R01845. No gene is listed for this step.
11) Sedoheptulose 7-phosphate + D-Glyceraldehyde 3-phosphate <=> D-Ribose 5-phosphate + D-Xylulose 5-phosphate. Reaction R01641 (tkt), as in step 3 of reaction sequence 3.
12) D-Ribose 5-phosphate <=> D-Ribulose 5-phosphate. Reaction R01056 (rpiB), as in step 5 of reaction sequence 3.
13) From the product of step 11: D-Xylulose 5-phosphate <=> D-Ribulose 5-phosphate. Reaction R01529 (rpe), as in step 4 of reaction sequence 3.
14) D-Ribulose 5-phosphate => D-Ribulose 1,5-bisphosphate. Reaction R01523. No gene is listed for this step.

Reaction sequence 6 (genes listed for only part of it):
1) alpha-D-Glucose => alpha-D-Glucose 6-phosphate. Reaction R01786 or R02189 or R09085. No gene is listed for this step.
2) alpha-D-Glucose 6-phosphate <=> D-Fructose 6-phosphate (R13199, EC 5.3.1.9). Catalysed by glucose-6-phosphate isomerase: IMZ28_02490.
3) D-Fructose 6-phosphate => D-Fructose 1,6-bisphosphate. ATP + D-Fructose 6-phosphate <=> ADP + D-Fructose 1,6-bisphosphate (R00756, EC 2.7.1.11). Catalysed by 6-phosphofructokinase 1: IMZ28_05090.
4) D-Fructose 1,6-bisphosphate <=> Glycerone phosphate + D-Glyceraldehyde 3-phosphate. Reaction R01068 (fbaA), as in step 5 of reaction sequence 5.
5) Glycerone phosphate <=> D-Glyceraldehyde 3-phosphate. Reaction R01015 (IMZ28_01270), as in step 4 of reaction sequence 5.
6) D-Glyceraldehyde 3-phosphate <=> 3-Phospho-D-glyceroyl phosphate. Reaction R01061 (gap, IMZ28_06770, IMZ28_09515), as in step 3 of reaction sequence 5.
7) 3-Phospho-D-glyceroyl phosphate <=> 3-Phospho-D-glycerate. Reaction R01512 (IMZ28_01265), as in step 2 of reaction sequence 5.
8) 3-Phospho-D-glycerate <=> 2-Phospho-D-glycerate. 2-Phospho-D-glycerate <=> 3-Phospho-D-glycerate (R01518, EC 5.4.2.12). Catalysed by 2,3-bisphosphoglycerate-independent phosphoglycerate mutase: IMZ28_01345.
9) 2-Phospho-D-glycerate <=> Phosphoenolpyruvate. 2-Phospho-D-glycerate <=> Phosphoenolpyruvate + H2O (R00658, EC 4.2.1.11). Catalysed by enolase 1/2/3: eno (IMZ28_10405).
10) Phosphoenolpyruvate => Pyruvate. Reaction R00200. No gene is listed for this step.

Reaction sequence 7 (genes listed for only part of it):
1) 3-Phospho-D-glycerate => 3-Phosphonooxypyruvate. 3-Phospho-D-glycerate + NAD+ <=> 3-Phosphonooxypyruvate + NADH + H+ (R01513, EC 1.1.1.95). Catalysed by D-3-phosphoglycerate dehydrogenase / 2-oxoglutarate reductase: IMZ28_08145.
2) 3-Phosphonooxypyruvate => O-Phospho-L-serine. Reaction R04173. No gene is listed for this step.
3) O-Phospho-L-serine => L-Serine. O-Phospho-L-serine + H2O <=> L-Serine + Orthophosphate (R00582, EC 3.1.3.3). Catalysed by phosphoserine phosphatase: serB (IMZ28_04470).

Further reactions:
Acetyl-CoA => Malonyl-CoA. ATP + Acetyl-CoA + HCO3- <=> ADP + Orthophosphate + Malonyl-CoA (R00742, EC 6.4.1.2). Catalysed by acetyl-CoA carboxylase carboxyl transferase subunit alpha: accA (IMZ28_01530); acetyl-CoA carboxylase carboxyl transferase subunit beta: IMZ28_04235.
3-Hydroxypropionyl-CoA => Propenoyl-CoA. 3-Hydroxypropionyl-CoA <=> Propenoyl-CoA + H2O (R03045, EC 4.2.1.17). Catalysed by 3-hydroxyacyl-CoA dehydrogenase / enoyl-CoA hydratase / 3-hydroxybutyryl-CoA epimerase: IMZ28_04535.
Crotonoyl-CoA <=> (S)-3-Hydroxybutanoyl-CoA. (S)-3-Hydroxybutanoyl-CoA <=> Crotonoyl-CoA + H2O (R03026, EC 4.2.1.17). Catalysed by 3-hydroxyacyl-CoA dehydrogenase / enoyl-CoA hydratase / 3-hydroxybutyryl-CoA epimerase: IMZ28_04535.
(S)-3-Hydroxybutanoyl-CoA <=> Acetoacetyl-CoA. (S)-3-Hydroxybutanoyl-CoA + NAD+ <=> Acetoacetyl-CoA + NADH + H+ (R01975, EC 1.1.1.35). Catalysed by 3-hydroxyacyl-CoA dehydrogenase / enoyl-CoA hydratase / 3-hydroxybutyryl-CoA epimerase: IMZ28_04535.
Acetoacetyl-CoA <=> Acetyl-CoA. 2 Acetyl-CoA <=> CoA + Acetoacetyl-CoA (R00238, EC 2.3.1.16, 2.3.1.9). Catalysed by acetyl-CoA C-acetyltransferase: IMZ28_04530.
Glycine => L-Serine. 5,10-Methylenetetrahydrofolate + Glycine + H2O <=> Tetrahydrofolate + L-Serine (R00945, EC 2.1.2.1). Catalysed by glycine hydroxymethyltransferase: IMZ28_08515.
Acetate => Acetyl-CoA. ATP + Acetate + CoA <=> AMP + Diphosphate + Acetyl-CoA (R00235, EC 6.2.1.1). Catalysed by acetyl-CoA synthetase: acs (IMZ28_05320), acs (IMZ28_05325).
CO2 <=> CO. CO + H2O + 2 Oxidized ferredoxin <=> CO2 + 2 Reduced ferredoxin + 2 H+ (R07157, EC 1.2.7.4). Catalysed by anaerobic carbon-monoxide dehydrogenase iron sulfur subunit: IMZ28_06735.
CO2 => Formate. Formate + NADP+ <=> CO2 + NADPH + H+ (R00134, EC 1.17.1.10). Catalysed by formate dehydrogenase (NADP+) beta subunit: IMZ28_01145.
10-Formyltetrahydrofolate => 5,10-Methenyltetrahydrofolate. 5,10-Methenyltetrahydrofolate + H2O <=> 10-Formyltetrahydrofolate + H+ (R01655, EC 3.5.4.9). Catalysed by methylenetetrahydrofolate dehydrogenase (NADP+) / methenyltetrahydrofolate cyclohydrolase: folD (IMZ28_04975).
5,10-Methenyltetrahydrofolate => 5,10-Methylenetetrahydrofolate. 5,10-Methylenetetrahydrofolate + NADP+ <=> 5,10-Methenyltetrahydrofolate + NADPH (R01220, EC 1.5.1.5). Catalysed by methylenetetrahydrofolate dehydrogenase (NADP+) / methenyltetrahydrofolate cyclohydrolase: folD.
Oxaloacetate => Phosphoenolpyruvate. ATP + Oxaloacetate <=> ADP + Phosphoenolpyruvate + CO2 (R00341, EC 4.1.1.49). Catalysed by phosphoenolpyruvate carboxykinase (ATP): pckA (IMZ28_04520).
(S)-Malate <=> Pyruvate + CO2. (S)-Malate + NADP+ <=> Pyruvate + CO2 + NADPH + H+ (R00216, EC 1.1.1.40). Catalysed by malate dehydrogenase (oxaloacetate-decarboxylating)(NADP+): IMZ28_08415.
D-Ribose 5-phosphate <=> 5-Phospho-alpha-D-ribose 1-diphosphate. ATP + D-Ribose 5-phosphate <=> AMP + 5-Phospho-alpha-D-ribose 1-diphosphate (R01049, EC 2.7.6.1). Catalysed by ribose-phosphate pyrophosphokinase: IMZ28_04730.
(Z)-But-2-ene-1,2,3-tricarboxylate <=> (2S,3R)-3-Hydroxybutane-1,2,3-tricarboxylate. (2S,3R)-3-Hydroxybutane-1,2,3-tricarboxylate <=> (Z)-But-2-ene-1,2,3-tricarboxylate + H2O (R04425, EC 4.2.1.99). Catalysed by aconitate hydratase 2 / 2-methylisocitrate dehydratase: IMZ28_06860.
alpha-D-Glucose 6-phosphate <=> beta-D-Fructose 6-phosphate (R02740, EC 5.3.1.9). Catalysed by glucose-6-phosphate isomerase: IMZ28_02490.
L-Serine => Ammonia + Pyruvate. L-Serine <=> Pyruvate + Ammonia (R00220, EC 4.3.1.19). Catalysed by threonine dehydratase: IMZ28_02900.
Formate => CO2. Formate + NAD+ <=> H+ + CO2 + NADH (R00519, EC 1.17.1.9). Catalysed by formate dehydrogenase major subunit: IMZ28_07340, IMZ28_09640; formate dehydrogenase iron-sulfur subunit: IMZ28_07335; formate dehydrogenase subunit gamma: IMZ28_07330.

Name of this pathway: Carbon metabolism - Sulfurovum indicum
KEGG pathway sinu01200
Class: Pathway map

Carbon metabolism is the most basic aspect of life. This map presents an overall view of central carbon metabolism, where the number of carbons is shown for each compound denoted by a circle, excluding a cofactor (CoA, CoM, THF, or THMPT) that is replaced by an asterisk. The map contains carbon utilization pathways of glycolysis (map00010), pentose phosphate pathway (map00030), and citrate cycle (map00020), and six known carbon fixation pathways (map00710 and map00720) as well as some pathways of methane metabolism (map00680). The six carbon fixation pathways are: (1) reductive pentose phosphate cycle (Calvin cycle) in plants and cyanobacteria that perform oxygenic photosynthesis, (2) reductive citrate cycle in photosynthetic green sulfur bacteria and some chemolithoautotrophs, (3) 3-hydroxypropionate bi-cycle in photosynthetic green nonsulfur bacteria, two variants of 4-hydroxybutyrate pathways in Crenarchaeota called (4) hydroxypropionate-hydroxybutyrate cycle and (5) dicarboxylate-hydroxybutyrate cycle, and (6) reductive acetyl-CoA pathway in methanogenic bacteria.

Modules complete in this genome:
Cysteine biosynthesis, serine => cysteine (M00021)
Citrate cycle, first carbon oxidation, oxaloacetate => 2-oxoglutarate (M00010)
Citrate cycle, second carbon oxidation, 2-oxoglutarate => oxaloacetate (M00011)
PRPP biosynthesis, ribose-5P => PRPP (M00005)
Pentose phosphate pathway, non-oxidative phase, fructose-6P => ribose-5P (M00007)
Citrate cycle (TCA cycle, Krebs cycle) (M00009)
Reductive citrate cycle (Arnon-Buchanan cycle) (M00173)
Pyruvate oxidation, pyruvate => acetyl-CoA (M00307)
